AGORA2 Bdellovibrio bacteriovorus HD100: Glycerophospholipid metabolism (part 2 of 2)
Organism: Bdellovibrio bacteriovorus HD100
158 reactions and 22 genes.

82. isopentadecanoyl-phosphatidylserine decarboxylase (PSDI15), EC 4.1.1.65
   proton + Phosphatidylserine (13-methyl-tetradecanoyl, iso-C15) => Carbon dioxide + Phosphatidylethanolamine (13-methyl-tetradecanoyl, iso-C15)  (cytosol)
   Genes: asd

83. isohexadecanoyl-1-acylglycerol-3-phosphate O-acyltransferase (ACOAAGPATI16), EC 2.3.1.51
   1-isohexadecanoyl-sn-glycerol 3-phosphate (14-methyl-pentadecanoyl, iso-C16) + fa6coa,Iso-C16:0 CoA Isohexadecanoyl-CoA => Coenzyme A + proton + 1,2-diisohexadecanoyl-sn-glycerol 3-phosphate (14-methyl-pentadecanoyl, iso-C16)  (cytosol)
   Genes: BD_RS01630 or BD_RS13245 or BD_RS12440 or BD_RS08410

84. isohexadecanoyl-phosphatidate cytidylyltransferase (DASYNI16), EC 2.7.7.41
   CTP + proton + 1,2-diisohexadecanoyl-sn-glycerol 3-phosphate (14-methyl-pentadecanoyl, iso-C16) => CDP-1,2-diisohexadecanoylglycerol (14-methyl-pentadecanoyl, iso-C16) + Diphosphate  (cytosol)
   Genes: BD_RS13240 or BD_RS17310

85. isohexadecanoyl-CDPdiacylglycerol-serine O-phosphatidyltransferase (PSSAI16), EC 2.7.8.8
   CDP-1,2-diisohexadecanoylglycerol (14-methyl-pentadecanoyl, iso-C16) + L-serine => CMP + proton + Phosphatidylserine (14-methyl-pentadecanoyl, iso-C16)  (cytosol)
   Genes: pssA

86. isohexadecanoyl-phosphatidylserine decarboxylase (PSDI16), EC 4.1.1.65
   proton + Phosphatidylserine (14-methyl-pentadecanoyl, iso-C16) => Carbon dioxide + Phosphatidylethanolamine (14-methyl-pentadecanoyl, iso-C16)  (cytosol)
   Genes: asd

87. anteisopentadecanoyl-1-acylglycerol-3-phosphate O-acyltransferase (ACOAAGPATAI15), EC 2.3.1.51
   1-anteisopentadecanoyl-sn-glycerol 3-phosphate (12-methyl-tetradecanoyl, anteiso-C15) + fa4coa,Anteiso-C15:0 CoA Anteisopentadecanoyl-CoA => Coenzyme A + proton + 1,2-dianteisopentadecanoyl-sn-glycerol 3-phosphate (12-methyl-tetradecanoyl, anteiso-C15)  (cytosol)
   Genes: BD_RS08410 or BD_RS12440 or BD_RS13245 or BD_RS01630

88. anteisopentadecanoyl-phosphatidate cytidylyltransferase (DASYNAI15), EC 2.7.7.41
   CTP + proton + 1,2-dianteisopentadecanoyl-sn-glycerol 3-phosphate (12-methyl-tetradecanoyl, anteiso-C15) => CDP-1,2-dianteisopentadecanoylglycerol (12-methyl-tetradecanoyl, anteiso-C15) + Diphosphate  (cytosol)
   Genes: BD_RS17310 or BD_RS13240

89. anteisopentadecanoyl-CDPdiacylglycerol-serine O-phosphatidyltransferase (PSSAAI15), EC 2.7.8.8
   CDP-1,2-dianteisopentadecanoylglycerol (12-methyl-tetradecanoyl, anteiso-C15) + L-serine => CMP + proton + Phosphatidylserine (12-methyl-tetradecanoyl, anteiso-C15)  (cytosol)
   Genes: pssA

90. anteisopentadecanoyl-phosphatidylserine decarboxylase (PSDAI15), EC 4.1.1.65
   proton + Phosphatidylserine (12-methyl-tetradecanoyl, anteiso-C15) => Carbon dioxide + Phosphatidylethanolamine (12-methyl-tetradecanoyl, anteiso-C15)  (cytosol)
   Genes: asd

91. CDP-diacylglycerol synthetase (n-C12:0) (DASYN120), EC 2.7.7.41
   CTP + proton + 1,2-didodecanoyl-sn-glycerol 3-phosphate => CDP-1,2-didodecanoylglycerol + Diphosphate  (cytosol)
   Genes: BD_RS13240 or BD_RS17310

92. CDP-Diacylglycerol pyrophostatase (n-C12:0) (CDAPPA120), EC 3.6.1.26
   CDP-1,2-didodecanoylglycerol + Water => CMP + 2 proton + 1,2-didodecanoyl-sn-glycerol 3-phosphate  (cytosol)
   Genes: BD_RS02370

93. Phosphatidylserine syntase (n-C12:0) (PSSA120), EC 2.7.8.8
   CDP-1,2-didodecanoylglycerol + L-serine => CMP + proton + phosphatidylserine (didodecanoyl, n-C12:0)  (cytosol)
   Genes: pssA

94. Phosphatidylserine decarboxylase (n-C12:0) (PSD120), EC 4.1.1.65
   proton + phosphatidylserine (didodecanoyl, n-C12:0) => Carbon dioxide + phosphatidylethanolamine (didodecanoyl, n-C12:0)  (cytosol)
   Genes: asd

95. 1-tetradecanoyl-sn-glycerol 3-phosphate O-acyltransferase (n-C14:0) (AGPAT140), EC 2.3.1.51
   1-tetradecanoyl-sn-glycerol 3-phosphate + Myristoyl-ACP (n-C14:0ACP) => acyl carrier protein + 1,2-ditetradecanoyl-sn-glycerol 3-phosphate  (cytosol)
   Genes: BD_RS01630 or BD_RS08410 or BD_RS12440 or BD_RS13245

96. 1-tetradec-7-enoyl-sn-glycerol 3-phosphate O-acyltransferase (n-C14:1) (AGPAT141), EC 2.3.1.51
   1-tetradec-7-enoyl-sn-glycerol 3-phosphate + cis-tetradec-7-enoyl-[acyl-carrier protein] (n-C14:1) => acyl carrier protein + 1,2-ditetradec-7-enoyl-sn-glycerol 3-phosphate  (cytosol)
   Genes: BD_RS01630 or BD_RS12440 or BD_RS13245 or BD_RS08410

97. CDP-diacylglycerol synthetase (n-C14:1) (DASYN141), EC 2.7.7.41
   CTP + proton + 1,2-ditetradec-7-enoyl-sn-glycerol 3-phosphate => CDP-1,2-ditetradec-7-enoylglycerol + Diphosphate  (cytosol)
   Genes: BD_RS13240 or BD_RS17310

98. CDP-Diacylglycerol pyrophostatase (n-C14:1) (CDAPPA141), EC 3.6.1.26
   CDP-1,2-ditetradec-7-enoylglycerol + Water => CMP + 2 proton + 1,2-ditetradec-7-enoyl-sn-glycerol 3-phosphate  (cytosol)
   Genes: BD_RS02370

99. Phosphatidylserine syntase (n-C14:1) (PSSA141), EC 2.7.8.8
   CDP-1,2-ditetradec-7-enoylglycerol + L-serine => CMP + proton + phosphatidylserine (ditetradec-7-enoyl, n-C14:1)  (cytosol)
   Genes: pssA

100. Phosphatidylserine decarboxylase (n-C14:1) (PSD141), EC 4.1.1.65
   proton + phosphatidylserine (ditetradec-7-enoyl, n-C14:1) => Carbon dioxide + phosphatidylethanolamine (ditetradec-7-enoyl, n-C14:1)  (cytosol)
   Genes: asd

101. 1-hexadecanoyl-sn-glycerol 3-phosphate O-acyltransferase (n-C16:0) (AGPAT160), EC 2.3.1.51
   1-hexadecanoyl-sn-glycerol 3-phosphate + Palmitoyl-ACP (n-C16:0ACP) => acyl carrier protein + 1,2-dihexadecanoyl-sn-glycerol 3-phosphate  (cytosol)
   Genes: BD_RS01630 or BD_RS12440 or BD_RS13245 or BD_RS08410

102. 1-hexadec-7-enoyl-sn-glycerol 3-phosphate O-acyltransferase (n-C16:1) (AGPAT161), EC 2.3.1.51
   1-hexadec-9-enoyl-sn-glycerol 3-phosphate + cis-hexadec-9-enoyl-[acyl-carrier protein] (n-C16:1) => acyl carrier protein + 1,2-dihexadec-9-enoyl-sn-glycerol 3-phosphate  (cytosol)
   Genes: BD_RS01630 or BD_RS13245 or BD_RS12440 or BD_RS08410

103. CDP-diacylglycerol synthetase (n-C16:1) (DASYN161), EC 2.7.7.41
   CTP + proton + 1,2-dihexadec-9-enoyl-sn-glycerol 3-phosphate => CDP-1,2-dihexadec-9-enoylglycerol + Diphosphate  (cytosol)
   Genes: BD_RS17310 or BD_RS13240

104. CDP-Diacylglycerol pyrophostatase (n-C16:1) (CDAPPA161), EC 3.6.1.26
   CDP-1,2-dihexadec-9-enoylglycerol + Water => CMP + 2 proton + 1,2-dihexadec-9-enoyl-sn-glycerol 3-phosphate  (cytosol)
   Genes: BD_RS02370

105. Phosphatidylserine syntase (n-C16:1) (PSSA161), EC 2.7.8.8
   CDP-1,2-dihexadec-9-enoylglycerol + L-serine => CMP + proton + phosphatidylserine (dihexadec-9-enoyl, n-C16:1)  (cytosol)
   Genes: pssA

106. Phosphatidylserine decarboxylase (n-C16:1) (PSD161), EC 4.1.1.65
   proton + phosphatidylserine (dihexadec-9-enoyl, n-C16:1) => Carbon dioxide + phosphatidylethanolamine (dihexadec-9enoyl, n-C16:1)  (cytosol)
   Genes: asd

107. 1-octadecanoyl-sn-glycerol 3-phosphate O-acyltransferase (n-C18:0) (AGPAT180), EC 2.3.1.51
   1-octadecanoyl-sn-glycerol 3-phosphate + Octadecanoyl-ACP (n-C18:0ACP) => acyl carrier protein + 1,2-dioctadecanoyl-sn-glycerol 3-phosphate  (cytosol)
   Genes: BD_RS01630 or BD_RS08410 or BD_RS12440 or BD_RS13245

108. 1-octadec-7-enoyl-sn-glycerol 3-phosphate O-acyltransferase (n-C18:1) (AGPAT181), EC 2.3.1.51
   1-octadec-11-enoyl-sn-glycerol 3-phosphate + cis-octadec-11-enoyl-[acyl-carrier protein] (n-C18:1) => acyl carrier protein + 1,2-dioctadec-11-enoyl-sn-glycerol 3-phosphate  (cytosol)
   Genes: BD_RS01630 or BD_RS08410 or BD_RS12440 or BD_RS13245

109. CDP-diacylglycerol synthetase (n-C18:1) (DASYN181), EC 2.7.7.41
   CTP + proton + 1,2-dioctadec-11-enoyl-sn-glycerol 3-phosphate => CDP-1,2-dioctadec-11-enoylglycerol + Diphosphate  (cytosol)
   Genes: BD_RS13240 or BD_RS17310

110. CDP-Diacylglycerol pyrophostatase (n-C18:1) (CDAPPA181), EC 3.6.1.26
   CDP-1,2-dioctadec-11-enoylglycerol + Water => CMP + 2 proton + 1,2-dioctadec-11-enoyl-sn-glycerol 3-phosphate  (cytosol)
   Genes: BD_RS02370

111. Phosphatidylserine syntase (n-C18:1) (PSSA181), EC 2.7.8.8
   CDP-1,2-dioctadec-11-enoylglycerol + L-serine => CMP + proton + phosphatidylserine (dioctadec-11-enoyl, n-C18:1)  (cytosol)
   Genes: pssA

112. Phosphatidylserine decarboxylase (n-C18:1) (PSD181), EC 4.1.1.65
   proton + phosphatidylserine (dioctadec-11-enoyl, n-C18:1) => Carbon dioxide + phosphatidylethanolamine (dioctadec-11-enoyl, n-C18:1)  (cytosol)
   Genes: asd

113. diacylglycerol kinase (n-C18:0) (DAGK180), EC 2.7.1.107
   1,2-Diacyl-sn-glycerol (dioctadecanoyl, n-C18:0) + ATP => ADP + proton + 1,2-dioctadecanoyl-sn-glycerol 3-phosphate  (cytosol)

114. Glycerophosphodiester Phosphodiesterase (Glycerophosphocholine) (GPDDA1), EC 3.1.4.2, 3.1.4.46
   sn-Glycero-3-phosphocholine + Water => Choline + Glycerol 3-phosphate + proton  (cytosol)
   Genes: BD_RS06295 or BD_RS12890 or BD_RS10050

115. Lysophospholipase L1 (2-acylglycerophosphotidate, n-C12:0) (LPLIPAL1A120), EC 3.1.1.5
   1-acyl-sn-glycerol 3-phosphate(2-) + Water => laurate + Glycerol 3-phosphate + proton  (cytosol)
   Genes: BD_RS06430 or BD_RS14325 or BD_RS01305

116. Lysophospholipase L1 (2-acylglycerophosphotidate, n-C14:0) (LPLIPAL1A140), EC 3.1.1.5
   1-tetradecanoyl-sn-glycerol 3-phosphate + Water => Glycerol 3-phosphate + proton + tetradecanoate (n-C14:0)  (cytosol)
   Genes: BD_RS06430 or BD_RS14325 or BD_RS01305

117. Lysophospholipase L1 (2-acylglycerophosphotidate, n-C14:1) (LPLIPAL1A141), EC 3.1.1.5
   1-tetradec-7-enoyl-sn-glycerol 3-phosphate + Water => Glycerol 3-phosphate + proton + tetradecenoate (n-C14:1)  (cytosol)
   Genes: BD_RS01305 or BD_RS06430 or BD_RS14325

118. Lysophospholipase L1 (2-acylglycerophosphotidate, n-C16:0) (LPLIPAL1A160), EC 3.1.1.5
   1-hexadecanoyl-sn-glycerol 3-phosphate + Water => Glycerol 3-phosphate + proton + Hexadecanoate (n-C16:0)  (cytosol)
   Genes: BD_RS01305 or BD_RS14325 or BD_RS06430

119. Lysophospholipase L1 (2-acylglycerophosphotidate, n-C16:1) (LPLIPAL1A161), EC 3.1.1.5
   1-hexadec-9-enoyl-sn-glycerol 3-phosphate + Water => Glycerol 3-phosphate + proton + Hexadecenoate (n-C16:1)  (cytosol)
   Genes: BD_RS01305 or BD_RS06430 or BD_RS14325

120. Lysophospholipase L1 (2-acylglycerophosphotidate, n-C18:0) (LPLIPAL1A180), EC 3.1.1.5
   1-octadecanoyl-sn-glycerol 3-phosphate + Water => Glycerol 3-phosphate + proton + octadecanoate (n-C18:0)  (cytosol)
   Genes: BD_RS01305 or BD_RS14325 or BD_RS06430

121. Lysophospholipase L1 (2-acylglycerophosphotidate, n-C18:1) (LPLIPAL1A181), EC 3.1.1.5
   1-octadec-11-enoyl-sn-glycerol 3-phosphate + Water => Glycerol 3-phosphate + proton + octadecenoate (n-C18:1)  (cytosol)
   Genes: BD_RS01305 or BD_RS14325 or BD_RS06430

122. Lysophospholipase L1 (2-acylglycerophosphoethanolamine, n-C12:0) (LPLIPAL1E120), EC 3.1.1.5
   1-Acyl-sn-glycero-3-phosphoethanolamine (n-C12:0) + Water => laurate + sn-Glycero-3-phosphoethanolamine + proton  (cytosol)
   Genes: BD_RS01305 or BD_RS06430 or BD_RS14325

123. Glycerophosphodiester phosphodiesterase (Glycerophosphoethanolamine) (GPDDA2), EC 3.1.4.46
   sn-Glycero-3-phosphoethanolamine + Water => Ethanolamine + Glycerol 3-phosphate + proton  (cytosol)
   Genes: BD_RS06295 or BD_RS12890 or BD_RS10050

124. Lysophospholipase L1 (2-acylglycerophosphoethanolamine, n-C14:0) (LPLIPAL1E140), EC 3.1.1.5
   1-Acyl-sn-glycero-3-phosphoethanolamine (n-C14:0) + Water => sn-Glycero-3-phosphoethanolamine + proton + tetradecanoate (n-C14:0)  (cytosol)
   Genes: BD_RS01305 or BD_RS14325 or BD_RS06430

125. Lysophospholipase L1 (2-acylglycerophosphoethanolamine, n-C14:1) (LPLIPAL1E141), EC 3.1.1.5
   1-Acyl-sn-glycero-3-phosphoethanolamine (n-C14:1) + Water => sn-Glycero-3-phosphoethanolamine + proton + tetradecenoate (n-C14:1)  (cytosol)
   Genes: BD_RS01305 or BD_RS14325 or BD_RS06430

126. Lysophospholipase L1 (2-acylglycerophosphoethanolamine, n-C16:0) (LPLIPAL1E160), EC 3.1.1.5
   1-Acyl-sn-glycero-3-phosphoethanolamine (n-C16:0) + Water => sn-Glycero-3-phosphoethanolamine + proton + Hexadecanoate (n-C16:0)  (cytosol)
   Genes: BD_RS06430 or BD_RS14325 or BD_RS01305

127. Lysophospholipase L1 (2-acylglycerophosphoethanolamine, n-C16:1) (LPLIPAL1E161), EC 3.1.1.5
   1-Acyl-sn-glycero-3-phosphoethanolamine (n-C16:1) + Water => sn-Glycero-3-phosphoethanolamine + proton + Hexadecenoate (n-C16:1)  (cytosol)
   Genes: BD_RS14325 or BD_RS06430 or BD_RS01305

128. Lysophospholipase L1 (2-acylglycerophosphoethanolamine, n-C18:0) (LPLIPAL1E180), EC 3.1.1.5
   1-Acyl-sn-glycero-3-phosphoethanolamine (n-C18:0) + Water => sn-Glycero-3-phosphoethanolamine + proton + octadecanoate (n-C18:0)  (cytosol)
   Genes: BD_RS01305 or BD_RS14325 or BD_RS06430

129. Lysophospholipase L1 (2-acylglycerophosphoethanolamine, n-C18:1) (LPLIPAL1E181), EC 3.1.1.5
   1-Acyl-sn-glycero-3-phosphoethanolamine (n-C18:1) + Water => sn-Glycero-3-phosphoethanolamine + proton + octadecenoate (n-C18:1)  (cytosol)
   Genes: BD_RS01305 or BD_RS14325 or BD_RS06430

130. Lysophospholipase L1 (2-acylglycerophosphoglycerol, n-C12:0) (LPLIPAL1G120), EC 3.1.1.5
   1-Acyl-sn-glycero-3-phosphoglycerol (n-C12:0) + Water => laurate + Glycerophosphoglycerol + proton  (cytosol)
   Genes: BD_RS14325 or BD_RS06430 or BD_RS01305

131. Glycerophosphodiester phosphodiesterase (Glycerophosphoglycerol) (GPDDA4), EC 3.1.4.46
   Glycerophosphoglycerol + Water => Glycerol 3-phosphate + Glycerol + proton  (cytosol)
   Genes: BD_RS06295 or BD_RS10050 or BD_RS12890

132. Lysophospholipase L1 (2-acylglycerophosphoglycerol, n-C14:0) (LPLIPAL1G140), EC 3.1.1.5
   1-Acyl-sn-glycero-3-phosphoglycerol (n-C14:0) + Water => Glycerophosphoglycerol + proton + tetradecanoate (n-C14:0)  (cytosol)
   Genes: BD_RS01305 or BD_RS06430 or BD_RS14325

133. Lysophospholipase L1 (2-acylglycerophosphoglycerol, n-C14:1) (LPLIPAL1G141), EC 3.1.1.5
   1-Acyl-sn-glycero-3-phosphoglycerol (n-C14:1) + Water => Glycerophosphoglycerol + proton + tetradecenoate (n-C14:1)  (cytosol)
   Genes: BD_RS06430 or BD_RS14325 or BD_RS01305

134. Lysophospholipase L1 (2-acylglycerophosphoglycerol, n-C16:0) (LPLIPAL1G160), EC 3.1.1.5
   1-Acyl-sn-glycero-3-phosphoglycerol (n-C16:0) + Water => Glycerophosphoglycerol + proton + Hexadecanoate (n-C16:0)  (cytosol)
   Genes: BD_RS06430 or BD_RS14325 or BD_RS01305

135. Lysophospholipase L1 (2-acylglycerophosphoglycerol, n-C16:1) (LPLIPAL1G161), EC 3.1.1.5
   1-Acyl-sn-glycero-3-phosphoglycerol (n-C16:1) + Water => Glycerophosphoglycerol + proton + Hexadecenoate (n-C16:1)  (cytosol)
   Genes: BD_RS14325 or BD_RS06430 or BD_RS01305

136. Lysophospholipase L1 (2-acylglycerophosphoglycerol, n-C18:0) (LPLIPAL1G180), EC 3.1.1.5
   1-Acyl-sn-glycero-3-phosphoglycerol (n-C18:0) + Water => Glycerophosphoglycerol + proton + octadecanoate (n-C18:0)  (cytosol)
   Genes: BD_RS06430 or BD_RS14325 or BD_RS01305

137. Lysophospholipase L1 (2-acylglycerophosphoglycerol, n-C18:1) (LPLIPAL1G181), EC 3.1.1.5
   1-Acyl-sn-glycero-3-phosphoglycerol (n-C18:1) + Water => Glycerophosphoglycerol + proton + octadecenoate (n-C18:1)  (cytosol)
   Genes: BD_RS14325 or BD_RS06430 or BD_RS01305

138. Lysophospholipase L2 (2-acylglycerophosphotidate, n-C12:0) (LPLIPAL2A120), EC 3.1.1.5
   2-dodecanoyl-sn-glycerol 3-phosphate + Water => laurate + Glycerol 3-phosphate + 2 proton  (cytosol)
   Genes: BD_RS06430 or BD_RS14325 or BD_RS01305

139. Lysophospholipase L2 (2-acylglycerophosphotidate, n-C14:0) (LPLIPAL2A140), EC 3.1.1.5
   2-tetradecanoyl-sn-glycerol 3-phosphate + Water => Glycerol 3-phosphate + 2 proton + tetradecanoate (n-C14:0)  (cytosol)
   Genes: BD_RS01305 or BD_RS14325 or BD_RS06430

140. Lysophospholipase L2 (2-acylglycerophosphotidate, n-C14:1) (LPLIPAL2A141), EC 3.1.1.5
   2-tetradec-7-enoyl-sn-glycerol 3-phosphate + Water => Glycerol 3-phosphate + 2 proton + tetradecenoate (n-C14:1)  (cytosol)
   Genes: BD_RS06430 or BD_RS14325 or BD_RS01305

141. Lysophospholipase L2 (2-acylglycerophosphotidate, n-C16:0) (LPLIPAL2A160), EC 3.1.1.5
   2-hexadecanoyl-sn-glycerol 3-phosphate + Water => Glycerol 3-phosphate + 2 proton + Hexadecanoate (n-C16:0)  (cytosol)
   Genes: BD_RS14325 or BD_RS06430 or BD_RS01305

142. Lysophospholipase L2 (2-acylglycerophosphotidate, n-C16:1) (LPLIPAL2A161), EC 3.1.1.5
   2-hexadec-9-enoyl-sn-glycerol 3-phosphate + Water => Glycerol 3-phosphate + 2 proton + Hexadecenoate (n-C16:1)  (cytosol)
   Genes: BD_RS06430 or BD_RS14325 or BD_RS01305

143. Lysophospholipase L2 (2-acylglycerophosphotidate, n-C18:0) (LPLIPAL2A180), EC 3.1.1.5
   2-octadecanoyl-sn-glycerol 3-phosphate + Water => Glycerol 3-phosphate + 2 proton + octadecanoate (n-C18:0)  (cytosol)
   Genes: BD_RS01305 or BD_RS14325 or BD_RS06430

144. Lysophospholipase L2 (2-acylglycerophosphotidate, n-C18:1) (LPLIPAL2A181), EC 3.1.1.5
   2-octadec-11-enoyl-sn-glycerol 3-phosphate + Water => Glycerol 3-phosphate + 2 proton + octadecenoate (n-C18:1)  (cytosol)
   Genes: BD_RS14325 or BD_RS06430 or BD_RS01305

145. Lysophospholipase L2 (2-acylglycerophosphoethanolamine, n-C12:0) (LPLIPAL2E120), EC 3.1.1.5
   2-Acyl-sn-glycero-3-phosphoethanolamine (n-C12:0) + Water => laurate + sn-Glycero-3-phosphoethanolamine + proton  (cytosol)
   Genes: BD_RS01305 or BD_RS06430 or BD_RS14325

146. Lysophospholipase L2 (2-acylglycerophosphoethanolamine, n-C14:0) (LPLIPAL2E140), EC 3.1.1.5
   2-Acyl-sn-glycero-3-phosphoethanolamine (n-C14:0) + Water => sn-Glycero-3-phosphoethanolamine + proton + tetradecanoate (n-C14:0)  (cytosol)
   Genes: BD_RS14325 or BD_RS06430 or BD_RS01305

147. Lysophospholipase L2 (2-acylglycerophosphoethanolamine, n-C14:1) (LPLIPAL2E141), EC 3.1.1.5
   2-Acyl-sn-glycero-3-phosphoethanolamine (n-C14:1) + Water => sn-Glycero-3-phosphoethanolamine + proton + tetradecenoate (n-C14:1)  (cytosol)
   Genes: BD_RS01305 or BD_RS14325 or BD_RS06430

148. Lysophospholipase L2 (2-acylglycerophosphoethanolamine, n-C16:0) (LPLIPAL2E160), EC 3.1.1.5
   2-Acyl-sn-glycero-3-phosphoethanolamine (n-C16:0) + Water => sn-Glycero-3-phosphoethanolamine + proton + Hexadecanoate (n-C16:0)  (cytosol)
   Genes: BD_RS14325 or BD_RS06430 or BD_RS01305

149. Lysophospholipase L2 (2-acylglycerophosphoethanolamine, n-C16:1) (LPLIPAL2E161), EC 3.1.1.5
   2-Acyl-sn-glycero-3-phosphoethanolamine (n-C16:1) + Water => sn-Glycero-3-phosphoethanolamine + proton + Hexadecenoate (n-C16:1)  (cytosol)
   Genes: BD_RS06430 or BD_RS14325 or BD_RS01305

150. Lysophospholipase L2 (2-acylglycerophosphoethanolamine, n-C18:0) (LPLIPAL2E180), EC 3.1.1.5
   2-Acyl-sn-glycero-3-phosphoethanolamine (n-C18:0) + Water => sn-Glycero-3-phosphoethanolamine + proton + octadecanoate (n-C18:0)  (cytosol)
   Genes: BD_RS14325 or BD_RS06430 or BD_RS01305

151. Lysophospholipase L2 (2-acylglycerophosphoethanolamine, n-C18:1) (LPLIPAL2E181), EC 3.1.1.5
   2-Acyl-sn-glycero-3-phosphoethanolamine (n-C18:1) + Water => sn-Glycero-3-phosphoethanolamine + proton + octadecenoate (n-C18:1)  (cytosol)
   Genes: BD_RS01305 or BD_RS14325 or BD_RS06430

152. Lysophospholipase L2 (2-acylglycerophosphoglycerol, n-C12:0) (LPLIPAL2G120), EC 3.1.1.5
   2-Acyl-sn-glycero-3-phosphoglycerol (n-C12:0) + Water => laurate + Glycerophosphoglycerol + proton  (cytosol)
   Genes: BD_RS01305 or BD_RS06430 or BD_RS14325

153. Lysophospholipase L2 (2-acylglycerophosphoglycerol, n-C14:0) (LPLIPAL2G140), EC 3.1.1.5
   2-Acyl-sn-glycero-3-phosphoglycerol (n-C14:0) + Water => Glycerophosphoglycerol + proton + tetradecanoate (n-C14:0)  (cytosol)
   Genes: BD_RS14325 or BD_RS06430 or BD_RS01305

154. Lysophospholipase L2 (2-acylglycerophosphoglycerol, n-C14:1) (LPLIPAL2G141), EC 3.1.1.5
   2-Acyl-sn-glycero-3-phosphoglycerol (n-C14:1) + Water => Glycerophosphoglycerol + proton + tetradecenoate (n-C14:1)  (cytosol)
   Genes: BD_RS14325 or BD_RS06430 or BD_RS01305

155. Lysophospholipase L2 (2-acylglycerophosphoglycerol, n-C16:0) (LPLIPAL2G160), EC 3.1.1.5
   2-Acyl-sn-glycero-3-phosphoglycerol (n-C16:0) + Water => Glycerophosphoglycerol + proton + Hexadecanoate (n-C16:0)  (cytosol)
   Genes: BD_RS06430 or BD_RS14325 or BD_RS01305

156. Lysophospholipase L2 (2-acylglycerophosphoglycerol, n-C16:1) (LPLIPAL2G161), EC 3.1.1.5
   2-Acyl-sn-glycero-3-phosphoglycerol (n-C16:1) + Water => Glycerophosphoglycerol + proton + Hexadecenoate (n-C16:1)  (cytosol)
   Genes: BD_RS14325 or BD_RS06430 or BD_RS01305

157. Lysophospholipase L2 (2-acylglycerophosphoglycerol, n-C18:0) (LPLIPAL2G180), EC 3.1.1.5
   2-Acyl-sn-glycero-3-phosphoglycerol (n-C18:0) + Water => Glycerophosphoglycerol + proton + octadecanoate (n-C18:0)  (cytosol)
   Genes: BD_RS01305 or BD_RS14325 or BD_RS06430

158. Lysophospholipase L2 (2-acylglycerophosphoglycerol, n-C18:1) (LPLIPAL2G181), EC 3.1.1.5
   2-Acyl-sn-glycero-3-phosphoglycerol (n-C18:1) + Water => Glycerophosphoglycerol + proton + octadecenoate (n-C18:1)  (cytosol)
   Genes: BD_RS01305 or BD_RS06430 or BD_RS14325